One subsystem of KBase model GCF_000145255.1, a genome-scale metabolic model of Gallionella capsiferriformans ES-2: 5 reactions and 4 genes.
The model file names no subsystems; reactions are grouped by the subsystem or pathway that their identifiers have in BiGG, VMH, KEGG or MetaCyc, so a group may be only a fragment of its pathway.

1. ATP:alpha-D-glucose-1-phosphate adenylyltransferase, EC 2.7.7.27
   ATP + Glucose-1-phosphate ⇌ PPi + ADPglucose  (cytosol)
   Genes: GALF_RS06850 and GALF_RS03155

2. Amylomaltase (maltotriose), EC 2.4.1.25, 2.4.1.8, 3.2.1.20
   Maltose + Amylotriose ⇌ D-Glucose + Maltotetraose  (cytosol)
   Genes: GALF_RS06840

3. Amylomaltase (maltotetraose), EC 2.4.1.25, 2.4.1.8, 3.2.1.20
   Maltose + Maltotetraose ⇌ D-Glucose + Maltopentaose  (cytosol)
   Genes: GALF_RS06840

4. Amylomaltase (maltopentaose), EC 2.4.1.25, 2.4.1.8, 3.2.1.20
   Maltose + Maltopentaose ⇌ D-Glucose + Maltohexaose  (cytosol)
   Genes: GALF_RS06840

5. CTP:alpha-D-glucose-1-phosphate cytidylyltransferase, EC 2.7.7.33
   CTP + Glucose-1-phosphate ⇌ PPi + CDP-glucose  (cytosol)
   Genes: GALF_RS14215

Genes: GALF_RS06840, GALF_RS06850, GALF_RS03155, GALF_RS14215

Subsystem: Starch and sucrose metabolism